Alanine and aspartate metabolism in Blautia nov ERR2221269
Subsystem of AGORA2 Blautia nov ERR2221269, a genome-scale metabolic model of Blautia nov ERR2221269, version 2.01. It holds 7 reactions and 9 genes.

1. Alanine Racemase (ALAR), EC 5.1.1.1
   L-alanine <-> D-alanine  (cytosol)
   Genes: ERR2221269.contigs.RAST.CDS.3537

2. D-alanine--D-alanine ligase (EC 6.3.2.4) (ALAALA)
   2 D-alanine + ATP -> ADP + D-Alanyl-D-alanine + H+ + phosphate  (cytosol)

3. Argininosuccinate Synthase (ARGSS), EC 6.3.4.5
   L-aspartate + ATP + L-citrulline -> AMP + N(omega)-(L-Arginino)succinate + H+ + Diphosphate  (cytosol)
   Genes: ERR2221269.contigs.RAST.CDS.2861

4. Argininosuccinate Lyase (ARGSL), EC 4.3.2.1
   N(omega)-(L-Arginino)succinate <-> L-arginine + Fumarate  (cytosol)
   Genes: ERR2221269.contigs.RAST.CDS.607

5. Asparagine Synthase (Glutamine-Hydrolysing) (ASNS1), EC 6.3.5.4
   L-aspartate + ATP + L-glutamine + H2O -> AMP + L-asparagine + L-glutamate + H+ + Diphosphate  (cytosol)
   Genes: ERR2221269.contigs.RAST.CDS.1347

6. Aspartate Transaminase (ASPTA), EC 2.6.1.1
   2-Oxoglutarate + L-aspartate <-> L-glutamate + Oxaloacetate  (cytosol)
   Genes: ERR2221269.contigs.RAST.CDS.3548 or ERR2221269.contigs.RAST.CDS.3407 or ERR2221269.contigs.RAST.CDS.135 or ERR2221269.contigs.RAST.CDS.1328

7. asparagine synthetase (ASNS2), EC 6.3.1.1
   L-aspartate + ATP + Ammonium -> AMP + L-asparagine + H+ + Diphosphate  (cytosol)
   Genes: ERR2221269.contigs.RAST.CDS.3853